Zeatin biosynthesis in Escherichia coli DEC8D
Subsystem of AGORA2 Escherichia coli DEC8D, a genome-scale metabolic model of Escherichia coli DEC8D, version 2.01. It holds 3 reactions and 3 genes.

reaction | equation | compartment | EC | gene rule | PMID
2-Isopentenyl-diphosphate:ATP delta2-isopentenyltransferase | ATP + Dimethylallyl diphosphate + H+ <-> Isopentenyladenosine-5-triphosphate + Diphosphate | cytosol | - | WP_000764731.1 or ECDEC8D_RS06060 | -
O-Acetyl-L-serine acetate-lyase (adding N6-substituted adenine) | O-Acetyl-L-serine + trans-Zeatin <-> Acetate + H+ + Lupinate | cytosol | - | WP_001109199.1 | -
2-Isopentenyl-diphosphate:ADP delta2-isopentenyltransferase | ADP + Dimethylallyl diphosphate + H+ <-> Isopnetenyladenosine-5-diphosphate + Diphosphate | cytosol | - | WP_000764731.1 or ECDEC8D_RS06060 | -